# Cardiolipin Biosynthesis CL(22:5(7Z,10Z,13Z,16Z,19Z)/16:0/20:5(5Z,8Z,11Z,14Z,17Z)/20:3(11Z,14Z,17Z)) (SMP0683657)

Organism: Rattus norvegicus
Category: Metabolite Pathway / Metabolic

## Summary
Cardiolipin (CL) is an important component of the inner mitochondrial membrane where it constitutes about 20% of the total lipid composition. It is essential for the optimal function of numerous enzymes that are involved in mitochondrial energy metabolism (Wikipedia). Cardiolipin biosynthesis occurs mainly in the mitochondria, but there also exists an alternative synthesis route for CDP-diacylglycerol that takes place in the endoplasmic reticulum. This second route may supplement this pathway. All membrane-localized enzymes are coloured dark green in the image. First, dihydroxyacetone phosphate (or glycerone phosphate) from glycolysis is used by the cytosolic enzyme glycerol-3-phosphate dehydrogenase [NAD(+)] to synthesize sn-glycerol 3-phosphate. Second, the mitochondrial outer membrane enzyme glycerol-3-phosphate acyltransferase esterifies an acyl-group to the sn-1 position of sn-glycerol 3-phosphate to form 1-acyl-sn-glycerol 3-phosphate (lysophosphatidic acid or LPA). Third, the enzyme 1-acyl-sn-glycerol-3-phosphate acyltransferase converts LPA into phosphatidic acid (PA or 1,2-diacyl-sn-glycerol 3-phosphate) by esterifying an acyl-group to the sn-2 position of the glycerol backbone. PA is then transferred to the inner mitochondrial membrane to continue cardiolipin synthesis. Fourth, magnesium-dependent phosphatidate cytidylyltransferase catalyzes the conversion of PA into CDP-diacylglycerol. Fifth, CDP-diacylglycerol--glycerol-3-phosphate 3-phosphatidyltransferase synthesizes phosphatidylglycerophosphate (PGP). Sixth, phosphatidylglycerophosphatase and protein-tyrosine phosphatase dephosphorylates PGP to form phosphatidylglycerol (PG). Last, cardiolipin synthase catalyzes the synthesis of cardiolipin by transferring a phosphatidyl group from a second CDP-diacylglycerol to PG. It requires a divalent metal cation cofactor.

## References
PMID 15057822, PMID 22673903, PMID 15489334, PMID 15632090